A KEGG organism pathway
Organism: Usitatibacter rugosus (Prokaryotes > Bacteria > Betaproteobacteria > Usitatibacter)
The steps and any description are KEGG's general ones. This genome's genes are matched to them by orthology.

## Reactions
  2-Hydroxymuconate <=> gamma-Oxalocrotonate (R03966, EC 5.3.2.6). Catalysed by 4-oxalocrotonate tautomerase: DSM104443_03965.
  2-Hydroxy-5-methyl-cis,cis-muconate <=> 2-Oxo-5-methyl-cis-muconate (R05389, EC 5.3.2.6). Catalysed by 4-oxalocrotonate tautomerase: DSM104443_03965.
  2-Hydroxy-6-ketononatrienedioate => 2-Hydroxy-2,4-pentadienoate. 2-Hydroxy-6-ketononatrienedioate + H2O <=> 2-Hydroxy-2,4-pentadienoate + Fumarate (R06789, EC 3.7.1.14). Catalysed by 2-hydroxy-6-oxonona-2,4-dienedioate hydrolase: DSM104443_02871.
  2-Oxo-2,3-dihydrofuran-5-acetate => 3-Oxoadipate. 2-Oxo-2,3-dihydrofuran-5-acetate + H2O <=> 3-Oxoadipate (R02991, EC 3.1.1.24). Catalysed by 3-oxoadipate enol-lactonase: catD_1 (DSM104443_02519), catD_2 (DSM104443_03081).
  Succinate + 2-Hydroxy-2,4-pentadienoate => 2-Hydroxy-6-oxonona-2,4-diene-1,9-dioate. 2-Hydroxy-2,4-pentadienoate + Succinate <=> 2-Hydroxy-6-oxonona-2,4-diene-1,9-dioate + H2O (R02603, EC 3.7.1.14). Catalysed by 2-hydroxy-6-oxonona-2,4-dienedioate hydrolase: DSM104443_02871.
  3,4-Dihydroxybenzoate => 3-Carboxy-cis,cis-muconate. 3,4-Dihydroxybenzoate + Oxygen <=> 3-Carboxy-cis,cis-muconate (R01631, EC 1.13.11.3). Catalysed by protocatechuate 3,4-dioxygenase, alpha subunit: pcaG (DSM104443_02514); protocatechuate 3,4-dioxygenase, beta subunit: pcaH (DSM104443_02515), DSM104443_02550.
  3-Carboxy-cis,cis-muconate => 2-Carboxy-2,5-dihydro-5-oxofuran-2-acetate. 2-Carboxy-2,5-dihydro-5-oxofuran-2-acetate <=> 3-Carboxy-cis,cis-muconate (R03307, EC 5.5.1.2). Catalysed by 3-carboxy-cis,cis-muconate cycloisomerase: pcaB (DSM104443_02517).
  2-Carboxy-2,5-dihydro-5-oxofuran-2-acetate => 2-Oxo-2,3-dihydrofuran-5-acetate. 2-Carboxy-2,5-dihydro-5-oxofuran-2-acetate <=> 2-Oxo-2,3-dihydrofuran-5-acetate + CO2 (R03470, EC 4.1.1.44). Catalysed by 4-carboxymuconolactone decarboxylase: DSM104443_02269, DSM104443_02518, DSM104443_04284.
  4-Hydroxybenzoate => 3,4-Dihydroxybenzoate. 4-Hydroxybenzoate + Oxygen + NADPH + H+ <=> 3,4-Dihydroxybenzoate + NADP+ + H2O (R01298, EC 1.14.13.2). Catalysed by p-hydroxybenzoate 3-monooxygenase: praI (DSM104443_02508).
  epsilon-Caprolactone => 6-Hydroxyhexanoic acid. epsilon-Caprolactone + H2O <=> 6-Hydroxyhexanoic acid (R03751, EC 3.1.1.17). Catalysed by gluconolactonase: DSM104443_00883, gnl_1 (DSM104443_01145), gnl_2 (DSM104443_03940).
  1-Hydroxymethylnaphthalene => 1-Naphthaldehyde. 1-Hydroxymethylnaphthalene + NAD+ <=> 1-Naphthaldehyde + NADH + H+ (R06917, EC 1.1.1.1). Catalysed by S-(hydroxymethyl)glutathione dehydrogenase / alcohol dehydrogenase: flhA (DSM104443_01659), frmA (DSM104443_03000).
  (2-Naphthyl)methanol => 2-Naphthaldehyde. (2-Naphthyl)methanol + NAD+ <=> 2-Naphthaldehyde + NADH + H+ (R06927, EC 1.1.1.1). Catalysed by S-(hydroxymethyl)glutathione dehydrogenase / alcohol dehydrogenase: flhA, frmA.

This pathway is Degradation of aromatic compounds - Usitatibacter rugosus.
KEGG pathway uru01220
Class: Pathway map
